NP_bin_35_pep (JianfengLiu1/Biohydrogen_GEMs_iMeta), a genome-scale metabolic model of an organism or community that the file does not name: subsystems with one or two reactions
The model file names no subsystems; reactions are grouped by the subsystem or pathway that their identifiers have in BiGG, VMH, KEGG or MetaCyc, so a group may be only a fragment of its pathway.

1. 1,3-propanediol dehydrogenase
   H+ + L-Lactaldehyde + NADPH ⇌ 1,3-Propanediol + NADP+  (cytosol)
   Genes: NP_bin_35_GM002288
Subsystem: Alternate Carbon

1. 3-oxoadipyl-CoA thiolase, EC 2.3.1.16, 2.3.1.174
   CoA + 3-Oxoadipyl-CoA → Acetyl-CoA + Succinyl-CoA  (cytosol)
Subsystem: Benzoate degradation

1. Phosphoacetylglucosamine mutase, EC 5.4.2.3
   N-Acetyl-D-glucosamine 6-phosphate ⇌ N-Acetyl-D-glucosamine 1-phosphate  (cytosol)
Subsystem: Aminosugars metabolism

1. N-Acetylneuraminate pyruvate-lyase, EC 2.5.1.56
   N-Acetyl-D-mannosamine + H2O + Phosphoenolpyruvate ⇌ N-Acetylneuraminate + Phosphate  (cytosol)
Subsystem: Murein Biosynthesis

1. Acyl Carrier Protein Synthase, EC 3.6.1.-
   CoA + H2O → 2 H+ + Pantetheine 4'-phosphate + Adenosine 3',5'-bisphosphate  (cytosol)
Subsystem: Vitamins and Cofactor Biosynthesis

1. Acetyl-CoA synthase (propionate), EC 6.2.1.17
   ATP + CoA + Propionate (n-C3:0) → AMP + Propanoyl-CoA + Diphosphate  (cytosol)
   Genes: NP_bin_35_GM002707
2. Propionyl-CoA carboxylase, EC 6.4.1.3
   ATP + Bicarbonate + Propanoyl-CoA → ADP + H+ + (S)-Methylmalonyl-CoA + Phosphate  (cytosol)
   Genes: NP_bin_35_GM001717
Subsystem: Propanoate metabolism

1. O3-Acetyl-L-serine acetate-lyase (adding hydrogen sulfide), cytosol, EC 2.5.1.47
   O-Acetyl-L-serine + Selenide → Acetate + Selenocysteine  (cytosol)
2. Selenocysteine lyase (nadph)
   NADPH + Selenocysteine → L-Alanine + NADP+ + Selenide  (cytosol)
   Genes: NP_bin_35_GM001054
Subsystem: Selenoamino acid metabolism

1. Acetyl-CoA synthetase
   Acetate + ATP + CoA → Acetyl-CoA + AMP + Diphosphate  (cytosol)
   Genes: NP_bin_35_GM000416
Subsystem: Energy Production and Conversion

1. Acetoin dehydrogenase
   R Acetoin + CoA + NAD+ → Acetaldehyde + Acetyl-CoA + H+ + NADH  (cytosol)
   Genes: NP_bin_35_GM000119 or (NP_bin_35_GM000119 and NP_bin_35_GM000431)
Subsystem: Alternate Carbon, Butanediol Metabolism

1. Adenylate kinase (d form)
   DAMP + DATP ⇌ 2 DADP  (cytosol)
   Genes: NP_bin_35_GM002552
2. Sulfate adenylyltransferase, EC 2.7.7.4
   ATP + H+ + Sulfate → Adenosine 5'-phosphosulfate + Diphosphate  (cytosol)
   Genes: NP_bin_35_GM000060 or NP_bin_35_GM002610
Subsystem: Nucleotides

1. Phosphoribosylaminoimidazole carboxylase, EC 4.1.1.21
   5-amino-1-(5-phospho-D-ribosyl)imidazole + CO2 ⇌ 5-amino-1-(5-phospho-D-ribosyl)imidazole-4-carboxylate + H+  (cytosol)
   Genes: NP_bin_35_GM001010
Subsystem: IMP Biosynthesis

1. D-alanine-D-alanine dipeptidase, EC 3.4.13.22
   D-Alanyl-D-alanine + H2O → 2 D-Alanine  (cytosol)
   Genes: NP_bin_35_GM001236
Subsystem: Murein Recycling

1. D-alanine transaminase, EC 2.6.1.21
   2-Oxoglutarate + D-Alanine ⇌ D-Glutamate + Pyruvate  (cytosol)
   Genes: NP_bin_35_GM002268
2. IPPT
   ADP + Propanoyl phosphate ⇌ ATP + Isovalerate  (cytosol)
Subsystem: Stickland Reaction

1. Alcohol dehydrogenase  glycerol  NADP, EC 1.1.1.2, 1.1.1.21, 1.1.1.372, 1.1.1.72
   D-Glyceraldehyde + H+ + NADPH ⇌ Glycerol + NADP+  (cytosol)
   Genes: NP_bin_35_GM001108
Subsystem: Glycerolipid metabolism

1. Adenosine 5'-phosphosulfate reductase;, EC 1.8.4.10
   Adenosine 5'-phosphosulfate + Reduced thioredoxin → AMP + 2 H+ + Sulfite + Oxidized thioredoxin  (cytosol)
Subsystem: Sulfur metabolism

1. Beta-glucosidase, EC 3.2.1.21, 3.2.1.74
   Cellobiose + H2O ⇌ 2 D-Glucose  (cytosol)
   Genes: NP_bin_35_GM002110 or NP_bin_35_GM002612
2. Alpha glucosidase, EC 3.2.1.20
   H2O + Maltose → 2 D-Glucose  (cytosol)
   Genes: NP_bin_35_GM002090
Subsystem: Starch and sucrose metabolism

1. Beta glucosidase  periplasmic
   Cellobiose + H2O → 2 D-Glucose  (periplasm)
   Genes: NP_bin_35_GM002612
Subsystem: Cell Envelope Biosynthesis, Cellulose Metabolism

1. Catalase, EC 1.11.1.21, 1.11.1.6
   2 Hydrogen peroxide → 2 H2O + O2  (cytosol)
   Genes: NP_bin_35_GM000426
Subsystem: ROS Detoxification

1. Cellobiose phosphorylase, EC 2.4.1.20
   Cellobiose + Phosphate ⇌ D-Glucose 1-phosphate + D-Glucose  (cytosol)
   Genes: NP_bin_35_GM000117
Subsystem: Cellulose Metabolism

1. 1,2-Dihydroxy-1,2-dihydrophenylacetyl-CoA Hydratase/Isomerase/Ketothiolase complex
   1,2-Dihydroxy-1,2-dihydrophenylacetyl-CoA + CoA + 2 H2O → (3S)-3-Hydroxyadipyl-CoA + Acetyl-CoA + Hydrogen + H+  (cytosol)
2. 3-hydroxyadipyl-CoA dehydrogenase
   (3S)-3-Hydroxyadipyl-CoA → Hydrogen + 3-Oxoadipyl-CoA  (cytosol)
Subsystem: Phenylacetyl-CoA pathway

1. Fatty acid  CoA ligase  tetradecanoate
   ATP + CoA + Tetradecanoate (n-C14:0) → AMP + Diphosphate + Tetradecanoyl-CoA (n-C14:0CoA)  (cytosol)
   Genes: NP_bin_35_GM000944 or NP_bin_35_GM002196
Subsystem: Fatty Acid Degradation

1. Menaquinone:FAD oxidoreductase
   FADH2 + Menaquinone 8 → FAD + Menaquinol 8  (cytosol)
   Genes: NP_bin_35_GM001407 and NP_bin_35_GM002047
Subsystem: Energy Metabolism

1. Ferripyoverdine complex formation  P putida KT2440 specific
   Iron (Fe3+) + Pyoverdine P putida specific ⇌ Ferrypyoverdine P putida KT2440 specific  (extracellular space)
   Genes: none (spontaneous)
Subsystem: Iron uptake and metabolism

1. FGFT_1
   N1-(5-Phospho-D-ribosyl)glycinamide + H2O + 5,10-Methenyltetrahydrofolate → N2-Formyl-N1-(5-phospho-D-ribosyl)glycinamide + 2 H+ + 5,6,7,8-Tetrahydrofolate  (cytosol)
   Genes: NP_bin_35_GM001008
2. Glycine cleavage complex, EC 2.1.2.10
   S Aminomethyldihydrolipoylprotein CH6NS2X + 5,6,7,8-Tetrahydrofolate → Dihydrolipolprotein H2S2X + 5,10-Methylenetetrahydrofolate + Ammonium  (cytosol)
   Genes: NP_bin_35_GM002076 or NP_bin_35_GM002078
Subsystem: One carbon pool by folate

1. Glucan hydrolysis by beta-1,4- and beta-1,3 glucosidase
   Beta-1,3/1,4-glucan (Barley, n=4, Glc beta1->3,4 Glc) + 3 H2O → 4 D-Glucose  (cytosol)
   Genes: NP_bin_35_GM002110 or NP_bin_35_GM002612
2. Glucan hydrolysis by beta-1,4- and beta-1,3 glucosidase
   Beta-1,3/1,4-glucan (Barley, n=6, Glc beta1->3,4 Glc) + 5 H2O → 6 D-Glucose  (cytosol)
   Genes: NP_bin_35_GM002110 or NP_bin_35_GM002612
Subsystem: Glucan Metabolism

1. 4-aminobutyrate/glutamate antiport
   4-Aminobutanoate [cytosol] + L-Glutamate [extracellular space] ⇌ 4-Aminobutanoate [extracellular space] + L-Glutamate [cytosol]
Subsystem: Putative Transporters

1. Hydroxylamine reductase, EC 1.7.1.10, 1.7.99.1
   2 H+ + Hydroxylamine + NADH ⇌ H2O + NAD+ + Ammonium  (cytosol)
   Genes: NP_bin_35_GM002411
Subsystem: Nitrite metabolism

1. Histidinol phosphate transaminase, EC 2.6.1.9
   L-Glutamate + 3-(Imidazol-4-yl)-2-oxopropyl phosphate ⇌ 2-Oxoglutarate + L-Histidinol phosphate  (cytosol)
   Genes: NP_bin_35_GM001116 or NP_bin_35_GM002705
2. Phosphoribosyl AMP cyclohydrolase, EC 3.5.4.19
   H2O + 1-(5-Phosphoribosyl)-AMP → 1-(5-Phosphoribosyl)-5-[(5-phosphoribosylamino)methylideneamino]imidazole-4-carboxamide  (cytosol)
   Genes: NP_bin_35_GM000648
Subsystem: Amino acids and related molecules

1. Inorganic diphosphatase
   H2O + Diphosphate → 2 Phosphate + H+  (cytosol)
   Genes: NP_bin_35_GM001790
Subsystem: Inorganic polyphosphates metabolism

1. Ketol-acid reductoisomerase
   (S)-2-Aceto-2-hydroxybutanoate → (R)-3-Hydroxy-3-methyl-2-oxopentanoate  (cytosol)
   Genes: NP_bin_35_GM000405
2. Ketol-acid reductoisomerase, (R)-2,3-Dihydroxy-3-methylpentanoate forming
   (R)-3-Hydroxy-3-methyl-2-oxopentanoate + H+ + NADPH → (R)-2,3-Dihydroxy-3-methylpentanoate + NADP+  (cytosol)
   Genes: NP_bin_35_GM000405
Subsystem: Amino acid metabolism: Valine, Leucine and Isoleucine biosynthesis

1. B-ketoacyl synthetase (n-C18:1)
   Acetyl-CoA + 22 H+ + 8 Malonyl CoA + 15 NADPH → 8 CO2 + 9 CoA + 7 H2O + 15 NADP+ + Octadecenoate (n-C18:1)  (cytosol)
   Genes: (NP_bin_35_GM000657 and NP_bin_35_GM000939 and NP_bin_35_GM000941) or (NP_bin_35_GM000495 and NP_bin_35_GM000657 and NP_bin_35_GM000939 and NP_bin_35_GM000941)
2. B-ketoacyl synthetase (n-C16:1)
   Acetyl-CoA + 19 H+ + 7 Malonyl CoA + 13 NADPH → 7 CO2 + 8 CoA + 6 H2O + Hexadecenoate (n-C16:1) + 13 NADP+  (cytosol)
   Genes: (NP_bin_35_GM000657 and NP_bin_35_GM000939 and NP_bin_35_GM000941) or (NP_bin_35_GM000495 and NP_bin_35_GM000657 and NP_bin_35_GM000939 and NP_bin_35_GM000941)
Subsystem: Fatty acid synthesis

1. B-ketoacyl synthetase (n-C14:0), EC 2.3.1.41
   Acetyl-CoA + 17 H+ + 6 Malonyl CoA + 12 NADPH → 6 CO2 + 7 CoA + 5 H2O + 12 NADP+ + Tetradecanoate (n-C14:0)  (cytosol)
   Genes: (NP_bin_35_GM000657 and NP_bin_35_GM000939 and NP_bin_35_GM000941) or (NP_bin_35_GM000495 and NP_bin_35_GM000657 and NP_bin_35_GM000939 and NP_bin_35_GM000941)
Subsystem: Lipids

1. B-ketoacyl synthetase (palmitate, n-C16:0), EC 2.3.1.41, 2.3.1.85
   Acetyl-CoA + 20 H+ + 7 Malonyl CoA + 14 NADPH → 7 CO2 + 8 CoA + 6 H2O + Hexadecanoate (n-C16:0) + 14 NADP+  (cytosol)
   Genes: NP_bin_35_GM000495 or (NP_bin_35_GM000657 and NP_bin_35_GM000939 and NP_bin_35_GM000941)
Subsystem: Fatty acid elongation

1. Laminaribiase
   H2O + Laminaribiose → 2 D-Glucose  (cytosol)
   Genes: NP_bin_35_GM002110 or NP_bin_35_GM002612
Subsystem: Laminarine Metabolism

1. MECDPDH4E
   2-C-methyl-D-erythritol 2,4-cyclodiphosphate + Reduced ferredoxin + H+ ⇌ Oxidized ferredoxin + 1-hydroxy-2-methyl-2-(E)-butenyl 4-diphosphate + H2O  (cytosol)
   Genes: NP_bin_35_GM000178
Subsystem: Terpenoid backbone biosynthesis

1. METRR
   L-Methionine ⇌ D-Methionine  (cytosol)
Subsystem: Cysteine and methionine metabolism

1. NADH dehydrogenase  Menaquinone 7  no proton
   H+ + Menaquinone 7 + NADH → Menaquinol 7 + NAD+  (cytosol)
   Genes: NP_bin_35_GM000946
2. Nitrate reductase
   2 H+ [cytosol] + Menaquinol 7 [cytosol] + Nitrate [cytosol] → H2O [cytosol] + 2 H+ [extracellular space] + Menaquinone 7 [cytosol] + Nitrite [cytosol]
Subsystem: Membrane bioenergetics

1. Nicotinate-mononucleotide adenylyltransferase, EC 6.3.5.1
   ATP + Deamino-NAD+ + L-Glutamine + H2O → AMP + L-Glutamate + H+ + NAD+ + Diphosphate  (cytosol)
   Genes: NP_bin_35_GM000352
Subsystem: NAD Metabolism

1. NAPRTase (rev), EC 2.4.2.11
   H+ + Nicotinate + 5-Phospho-alpha-D-ribose 1-diphosphate ⇌ Nicotinate D-ribonucleotide + Diphosphate  (cytosol)
   Genes: NP_bin_35_GM001372
Subsystem: Nicotinate and nicotinamide metabolism

1. Ammomnium proton dissociation
   H+ + Ammonia ⇌ Ammonium  (cytosol)
   Genes: none (spontaneous)
Subsystem: Other

1. Nucleoside-triphosphatase (ATP), EC 3.6.1.15, 3.6.1.3, 3.6.1.5, 3.6.1.8, 3.6.3.1, 3.6.3.10, 3.6.3.11, 3.6.3.12, 3.6.3.14, 3.6.3.15, 3.6.3.16, 3.6.3.17, 3.6.3.18, 3.6.3.19, 3.6.3.2, 3.6.3.20, 3.6.3.21, 3.6.3.22, 3.6.3.23, 3.6.3.24, 3.6.3.25, 3.6.3.26, 3.6.3.27, 3.6.3.28, 3.6.3.29, 3.6.3.3, 3.6.3.30, 3.6.3.31, 3.6.3.32, 3.6.3.33, 3.6.3.34, 3.6.3.35, 3.6.3.36, 3.6.3.37, 3.6.3.38, 3.6.3.39, 3.6.3.4, 3.6.3.40, 3.6.3.41, 3.6.3.42, 3.6.3.43, 3.6.3.44, 3.6.3.46, 3.6.3.47, 3.6.3.48, 3.6.3.49, 3.6.3.5, 3.6.3.50, 3.6.3.51, 3.6.3.52, 3.6.3.53, 3.6.3.54, 3.6.3.6, 3.6.3.7, 3.6.3.8, 3.6.3.9, 3.6.4.1, 3.6.4.10, 3.6.4.11, 3.6.4.12, 3.6.4.13, 3.6.4.2, 3.6.4.3, 3.6.4.4, 3.6.4.5, 3.6.4.6, 3.6.4.7, 3.6.4.8, 3.6.4.9
   ATP + H2O → ADP + H+ + Phosphate  (cytosol)
   Genes: NP_bin_35_GM002166
2. ATP maintenance requirement, EC 3.6.1.15, 3.6.1.3, 3.6.1.5
   ATP + H2O → ADP + H+ + Phosphate  (cytosol)
Subsystem: Biomass and maintenance functions

1. Nitrite Reductase (Ubiquinole-8, periplasm)
   2 H+ [periplasm] + Nitrite [periplasm] + 3 Ubiquinol-8 [cytosol] → 2 H2O [periplasm] + Ammonium [periplasm] + 3 Ubiquinone-8 [cytosol]
Subsystem: Nitrogen metabolism

1. 2-oxoisovalerate dehydrogenase (acylating; 4-methyl-2-oxopentaoate), EC 1.2.1.25
   4-Methyl-2-oxopentanoate + CoA + NAD+ ⇌ CO2 + Isovaleryl-CoA + NADH  (cytosol)
   Genes: NP_bin_35_GM000431 or (NP_bin_35_GM000430 and NP_bin_35_GM000431)
Subsystem: Valine, leucine and isoleucine degradation

1. Pyruvate carboxylase, EC 6.4.1.1
   ATP + Bicarbonate + Pyruvate → ADP + H+ + Oxaloacetate + Phosphate  (cytosol)
   Genes: NP_bin_35_GM001715
2. Pyruvate dehydrogenase (dihydrolipoamide dehydrogenase) reversible, EC 1.8.1.4
   Dihydrolipoamide + NAD+ → H+ + Lipoamide + NADH  (cytosol)
   Genes: NP_bin_35_GM000431
Subsystem: TCA cycle

1. Pyruvate dehydrogenase (lipoamide), EC 1.2.4.1
   H+ + Lipoamide + Pyruvate → S-Acetyldihydrolipoamide + CO2  (cytosol)
Subsystem: Gluconeogenesis

1. Phenylacetyl-CoA oxygenase/reductase
   Hydrogen + O2 + Phenylacetyl-CoA → 1,2-Dihydroxy-1,2-dihydrophenylacetyl-CoA  (cytosol)
Subsystem: Phenylalanine metabolism

1. Phosphoribosylaminoimidazole synthetase, EC 6.3.3.1
   ATP + 2-(Formamido)-N1-(5-phospho-D-ribosyl)acetamidine → ADP + 5-amino-1-(5-phospho-D-ribosyl)imidazole + H+ + Phosphate  (cytosol)
   Genes: NP_bin_35_GM001009
Subsystem: Nucleotides and nucleic acids

1. SUCMALt
   L-Malate [cytosol] + Succinate [extracellular space] ⇌ L-Malate [extracellular space] + Succinate [cytosol]
Subsystem: MAL transport

1. Sulfite reductase  NADPH2, EC 1.8.1.2
   3 H2O + Hydrogen sulfide + 3 NADP+ ⇌ 5 H+ + 3 NADPH + Sulfite  (cytosol)
Subsystem: Phosphate and sulfur

1. Thiamine diphosphokinase, EC 2.7.6.2
   ATP + Thiamin → AMP + H+ + Thiamine diphosphate  (cytosol)
   Genes: NP_bin_35_GM001468
Subsystem: Thiamine metabolism

1. Toluene  transport out via proton antiport  cytosolexternal
   H+ [periplasm] + Toluene [cytosol] → H+ [cytosol] + Toluene [extracellular space]
Subsystem: Transport, solvent extrusion

1. Tryptophan transaminase, EC 2.6.1.27
   2-Oxoglutarate + L-Tryptophan ⇌ L-Glutamate + Indolepyruvate  (cytosol)
   Genes: NP_bin_35_GM002201
Subsystem: Tryptophan metabolism

1. UDP-N-acetyl-D-glucosamine 2-epimerase (Hydrolysis), EC 3.2.1.183, 5.1.3.14, 5.1.3.7
   H2O + UDP-N-acetyl-D-glucosamine ⇌ N-Acetyl-D-mannosamine + H+ + UDP  (cytosol)
   Genes: NP_bin_35_GM001036
Subsystem: Aminosugar metabolism

1. UDP-N-acetylglucosamine 1-carboxyvinyltransferase
   Phosphoenolpyruvate + UDP-N-acetyl-D-glucosamine → Phosphate + UDP-N-acetyl-3-O-(1-carboxyvinyl)-D-glucosamine  (cytosol)
   Genes: NP_bin_35_GM002369
Subsystem: Cell Wall/Membrane/Envelope Metabolism

1. UAGHD
   H+ + NADH + UDP-N-acetyl-3-O-(1-carboxyvinyl)-D-glucosamine → NAD+ + UDP-N-acetylmuramate  (cytosol)
   Genes: NP_bin_35_GM001570
Subsystem: Amino sugar and nucleotide sugar metabolism

1. Zinc  Zn2  transport out via proton antiport  cytosolexternal
   H+ [periplasm] + Zinc [cytosol] → H+ [cytosol] + Zinc [extracellular space]
Subsystem: Heavy Metal Tolerance

1. Cation Diffusion Facilitator (Cdf) Tcdb:2.A.4.2.3
   Zinc [extracellular space] → Zinc [cytosol]
   Genes: NP_bin_35_GM001776 or NP_bin_35_GM001915 or NP_bin_35_GM001991
Subsystem: Channel-type facilitator